Vitamin B6 metabolism - Klebsiella michiganensis RC10
KEGG pathway kmi00750
Organism: Klebsiella michiganensis RC10 (Prokaryotes > Bacteria > Enterobacteria > Klebsiella)
Projected from a reference pathway through KEGG orthologs, so not all of it need apply to this organism.
Class: Metabolism > Metabolism of cofactors and vitamins

## Pyridoxal phosphate biosynthesis, erythrose-4P => pyridoxal-P (module M00124, complete in this genome)
1. D-Erythrose 4-phosphate <=> 4-Phospho-D-erythronate. D-Erythrose 4-phosphate + NAD+ + H2O <=> 4-Phospho-D-erythronate + NADH + H+ (R01825, EC 1.2.1.72). Catalysed by D-erythrose 4-phosphate dehydrogenase: gapA (VW41_20040).
2. 4-Phospho-D-erythronate <=> 2-Oxo-3-hydroxy-4-phosphobutanoate. 4-Phospho-D-erythronate + NAD+ <=> 2-Oxo-3-hydroxy-4-phosphobutanoate + NADH + H+ (R04210, EC 1.1.1.290). Catalysed by erythronate-4-phosphate dehydrogenase: VW41_15825.
3. 2-Oxo-3-hydroxy-4-phosphobutanoate <=> O-Phospho-4-hydroxy-L-threonine. O-Phospho-4-hydroxy-L-threonine + 2-Oxoglutarate <=> 2-Oxo-3-hydroxy-4-phosphobutanoate + L-Glutamate (R05085, EC 2.6.1.52). Catalysed by phosphoserine aminotransferase: VW41_07190.
4. O-Phospho-4-hydroxy-L-threonine => 2-Amino-3-oxo-4-phosphonooxybutyrate. O-Phospho-4-hydroxy-L-threonine + NAD+ <=> 2-Amino-3-oxo-4-phosphonooxybutyrate + NADH + H+ (R05681, EC 1.1.1.262). Catalysed by 4-hydroxythreonine-4-phosphate dehydrogenase: pdxA (VW41_03340).
5. 2-Amino-3-oxo-4-phosphonooxybutyrate => 3-Amino-2-oxopropyl phosphate. 2-Amino-3-oxo-4-phosphonooxybutyrate <=> 3-Amino-2-oxopropyl phosphate + CO2 (R07406, EC 1.1.1.262). Catalysed by 4-hydroxythreonine-4-phosphate dehydrogenase: pdxA.
6. 3-Amino-2-oxopropyl phosphate => Pyridoxine phosphate. 3-Amino-2-oxopropyl phosphate + 1-Deoxy-D-xylulose 5-phosphate <=> Pyridoxine phosphate + Orthophosphate + 2 H2O (R05838, EC 2.6.99.2). Catalysed by pyridoxine 5-phosphate synthase: VW41_17515.
7. Pyridoxine phosphate => Pyridoxal phosphate. Pyridoxine phosphate + Oxygen <=> Hydrogen peroxide + Pyridoxal phosphate (R00278, EC 1.4.3.5). Catalysed by pyridoxamine 5'-phosphate oxidase: VW41_09385.

## Further reactions
* O-Phospho-4-hydroxy-L-threonine => 4-Hydroxy-L-threonine. O-Phospho-4-hydroxy-L-threonine + H2O <=> 4-Hydroxy-L-threonine + Orthophosphate (R05086, EC 4.2.3.1). Catalysed by threonine synthase: VW41_03125.
* Pyridoxal => Pyridoxal phosphate. ATP + Pyridoxal <=> ADP + Pyridoxal phosphate (R00174, EC 2.7.1.35). Catalysed by pyridoxine kinase: VW41_09395, pdxK (VW41_16265).
* Pyridoxine <=> Pyridoxal. Pyridoxine + Oxygen <=> Pyridoxal + Hydrogen peroxide (R01711, EC 1.4.3.5). Catalysed by pyridoxamine 5'-phosphate oxidase: VW41_09385.
* Pyridoxine => Pyridoxine phosphate. ATP + Pyridoxine <=> ADP + Pyridoxine phosphate (R01909, EC 2.7.1.35). Catalysed by pyridoxine kinase: VW41_09395, pdxK.
* Pyridoxamine phosphate => Pyridoxal phosphate. Pyridoxamine phosphate + H2O + Oxygen <=> Pyridoxal phosphate + Ammonia + Hydrogen peroxide (R00277, EC 1.4.3.5). Catalysed by pyridoxamine 5'-phosphate oxidase: VW41_09385.
* Pyridoxamine <=> Pyridoxal. Pyridoxamine + H2O + Oxygen <=> Pyridoxal + Ammonia + Hydrogen peroxide (R01710, EC 1.4.3.5). Catalysed by pyridoxamine 5'-phosphate oxidase: VW41_09385.
* Pyridoxamine => Pyridoxamine phosphate. ATP + Pyridoxamine <=> ADP + Pyridoxamine phosphate (R02493, EC 2.7.1.35). Catalysed by pyridoxine kinase: VW41_09395, pdxK.

## Modules complete in this genome
* Pyridoxal phosphate biosynthesis, erythrose-4P => pyridoxal-P (M00124)
